Cysteine Metabolism in an organism or community that the file does not name
Subsystem of SRR9220458.asm1 (Gibbons-Lab/2021_microbiome_course_data), a genome-scale metabolic model of an organism or community that the file does not name. It holds 17 reactions and 16 genes.
The model file names no subsystems; reactions are grouped by the subsystem or pathway that their identifiers have in BiGG, VMH, KEGG or MetaCyc, so a group may be only a fragment of its pathway.

- 3-Sulfino-L-alanine + 2-Oxoglutarate + H+ ⇌ 3-Sulfinopyruvate + L-Glutamate in the cytosol. 3-sulfino-alanine transaminase (irreversible) (EC 2.6.1.1), encoded by k141_107_79.
- Cys Gly + H2O → L-Cysteine + Glycine in the cytosol. Alanyl aminopeptidase (cys-gly) (EC 3.4.11.1, 3.4.11.2, 3.4.11.23, 3.4.13.-, 3.4.13.18), encoded by k141_579_7 or k141_79_129 or (k141_567_78 and k141_638_29).
- L-Cysteine + H2O → Hydrogen sulfide + Ammonium + Pyruvate in the cytosol. Cysteine Desulfhydrase (EC 4.4.1.1, 4.4.1.28, 4.4.1.8), encoded by k141_183_2 or k141_335_18.
- O-Acetyl-L-serine + Hydrogen sulfide → Acetate + L-Cysteine + H+ in the cytosol. Cysteine synthase (EC 2.5.1.47, 2.5.1.65), encoded by k141_183_2 or k141_183_4.
- L-Cysteine ⇌ L-Alanine + Sulfur in the cytosol. Cysteine desulfurase, encoded by k141_79_129.
- 2-Oxoglutarate + L-Cysteine → L-Glutamate + Mercaptopyruvate in the cytosol. Cysteine transaminase (EC 2.6.1.1, 2.6.1.3), encoded by k141_107_79 or k141_303_16.
- O-Acetyl-L-serine + Hydrogen sulfide → Acetate + L-Cysteine + H+ in the cytosol. Cysteine synthase (EC 2.5.1.47, 2.5.1.65), encoded by k141_183_4.
- 3-Sulfino-L-alanine + 2-Oxoglutarate + H+ → 3-Sulfinopyruvate + L-Glutamate in the cytosol. ASPA2, encoded by k141_303_16.
- ATP + GTP + H2O + Sulfate → Adenosine 5'-phosphosulfate + GDP + Phosphate + Diphosphate in the cytosol. Sulfate adenyltransferase (EC 2.7.7.4), encoded by k141_491_10 and k141_491_9.
- Adenosine 5'-phosphosulfate + ATP → ADP + H+ + 3'-Phosphoadenylyl sulfate in the cytosol. Adenylyl-sulfate kinase (EC 2.7.1.25), encoded by k141_491_10 or (k141_491_10 and k141_491_9).
- 3'-Phosphoadenylyl sulfate + Reduced thioredoxin → 2 H+ + Adenosine 3',5'-bisphosphate + Sulfite + Oxidized thioredoxin in the cytosol. Phosphoadenylyl-sulfate reductase (thioredoxin) (EC 1.8.4.8), encoded by k141_298_18 or k141_588_3.
- H2O + Adenosine 3',5'-bisphosphate → AMP + Phosphate in the cytosol. 3',5'-bisphosphate nucleotidase (EC 3.1.3.7, 3.1.3.97), no gene assigned.
- 5 H+ + 3 NADPH + Sulfite → 3 H2O + Hydrogen sulfide + 3 NADP+ in the cytosol. Sulfite reductase (NADPH2) (EC 1.8.1.2), encoded by k141_159_19 or k141_358_30.
- Acetyl-CoA + L-Serine ⇌ O-Acetyl-L-serine + CoA in the cytosol. Serine O-acetyltransferase (EC 2.3.1.30), encoded by k141_213_1.
- O-Acetyl-L-serine + Reduced thioredoxin + Thiosulfate → Acetate + L-Cysteine + H+ + Sulfite + Oxidized thioredoxin in the cytosol. Cysteine synthase  Thiosulfate (EC 2.5.1.47, 2.5.1.49, 4.2.99.8), encoded by k141_183_2 or k141_183_4.
- O-Acetyl-L-serine + Thiosulfate → Acetate + S-Sulfo-L-cysteine in the cytosol. O-acetyl-L-serine sulfhydrylase (EC 2.5.1.47), encoded by k141_183_4.
- 2 Reduced glutathione + S-Sulfo-L-cysteine → L-Cysteine + Oxidized glutathione + H+ + Sulfite in the cytosol. S-sulfo-L-cysteine sulfite lyase, no gene assigned.